Cardiolipin Biosynthesis CL(8:0/10:0/i-21:0/22:0) (SMP0226576)

Organism: Homo sapiens
Category: Metabolite Pathway / Metabolic

Description:
Cardiolipin (CL) is an important component of the inner mitochondrial membrane where it constitutes about 20% of the total lipid composition. It is essential for the optimal function of numerous enzymes that are involved in mitochondrial energy metabolism (Wikipedia). Cardiolipin biosynthesis occurs mainly in the mitochondria, but there also exists an alternative synthesis route for CDP-diacylglycerol that takes place in the endoplasmic reticulum. This second route may supplement this pathway. All membrane-localized enzymes are coloured dark green in the image. First, dihydroxyacetone phosphate (or glycerone phosphate) from glycolysis is used by the cytosolic enzyme glycerol-3-phosphate dehydrogenase [NAD(+)] to synthesize sn-glycerol 3-phosphate. Second, the mitochondrial outer membrane enzyme glycerol-3-phosphate acyltransferase esterifies an acyl-group to the sn-1 position of sn-glycerol 3-phosphate to form 1-acyl-sn-glycerol 3-phosphate (lysophosphatidic acid or LPA). Third, the enzyme 1-acyl-sn-glycerol-3-phosphate acyltransferase converts LPA into phosphatidic acid (PA or 1,2-diacyl-sn-glycerol 3-phosphate) by esterifying an acyl-group to the sn-2 position of the glycerol backbone. PA is then transferred to the inner mitochondrial membrane to continue cardiolipin synthesis. Fourth, magnesium-dependent phosphatidate cytidylyltransferase catalyzes the conversion of PA into CDP-diacylglycerol. Fifth, CDP-diacylglycerol--glycerol-3-phosphate 3-phosphatidyltransferase synthesizes phosphatidylglycerophosphate (PGP). Sixth, phosphatidylglycerophosphatase and protein-tyrosine phosphatase dephosphorylates PGP to form phosphatidylglycerol (PG). Last, cardiolipin synthase catalyzes the synthesis of cardiolipin by transferring a phosphatidyl group from a second CDP-diacylglycerol to PG. It requires a divalent metal cation cofactor.

References:
PMID 16678169, PMID 21173190, PMID 22409430, PMID 16460752, PMID 24549054, PMID 7772607, PMID 14702039, PMID 17974005